# Triacylglycerol Degradation TG(22:0/20:0/18:3(9Z,12Z,15Z)) (SMP0013997, PW014861)

Organism: Arabidopsis thaliana
Category: Metabolite Pathway / Metabolic

## Summary
In higher plants, the primary seed storage reserve is triacylglycerol rather than carbohydrates. Thus, triacylglycerol degradation is an important pathway from which plants obtain energy for growth. First, triacylglycerol lipase, an enzyme localized to the oil body (storage vacuole) membrane, catalyzes the conversion of a triglyceride into a 1,2-diglyceride. Second, the predicted enzyme diglyceride lipase (coloured orange in the image) is theorized to catalyze the conversion of a 1,2-diglyceride iinto a 2-acylglycerol. Third, a 2-acylglycerol is spontaneously converted into a 1-monoglyceride. Fourth, acylhydrolase catalyzes the conversion of a 1-monoglyceride into glycerol. Fifth, glycerol kinase catalyzes the conversion of glycerol into glycerol 3-phosphate. Sixth, glycerol-3-phosphate dehydrogenase (coloured dark green in the image), localized to the mitochondrial inner membrane, catalyzes the conversion of glycerol 3-phosphate into glycerone phosphate.

## Steps
1. Water + TG(22:0/20:0/18:3(9Z,12Z,15Z)) => DG(22:0/20:0/0:0) + Alpha-Linolenic acid + Hydrogen Ion; enzyme: triacylglycerol lipase (SDP1); EC 3.1.1.3
2. DG(22:0/20:0/0:0) + Water => MG(0:0/20:0/0:0) + Hydrogen Ion + Behenic acid; enzyme: diglyceride lipase (?); EC 3.1.1.34/3.1.1.79
3. MG(0:0/20:0/0:0) => MG(20:0/0:0/0:0); spontaneous
4. Water + MG(20:0/0:0/0:0) => Glycerol + Arachidic acid + Hydrogen Ion; enzyme: acylhydrolase (DSEL); EC 3.1.1.23
5. Glycerol + Adenosine triphosphate <=> Adenosine diphosphate + Hydrogen Ion + Glycerol 3-phosphate; enzyme: glycerol kinase (NHO1); EC 2.7.1.30
6. Transport: Glycerol 3-phosphate [Cytosol] => Glycerol 3-phosphate [Mitochondrial Inner Membrane]; transporter: glycerol 3-phosphate transporter (?)
7. Glycerol 3-phosphate + an electron-transfer quinone => Glycerone phosphate + electron-transfer quinol; enzyme: glycerol-3-phosphate dehydrogenase (SDP6); EC 1.1.5.3

## Linked pathways
diacylglycerol and triacylglycerol biosynthesis via TG(22:0/20:0/18:3(9Z,12Z,15Z))

## Proteins
glycerol kinase (NHO1, Q9M8L4); acylhydrolase (DSEL, O49523); glycerol 3-phosphate transporter (?, Z0Z000); glycerol-3-phosphate dehydrogenase (SDP6, Q9SS48); diglyceride lipase (?, Z0Z000); triacylglycerol lipase (SDP1, Q9LZA6)

## Metabolites
Adenosine diphosphate; Adenosine triphosphate; Alpha-Linolenic acid; Arachidic acid; Behenic acid; DG(22:0/20:0/0:0); Glycerol; Glycerol 3-phosphate; Glycerone phosphate; Hydrogen Ion; MG(0:0/20:0/0:0); MG(20:0/0:0/0:0); TG(22:0/20:0/18:3(9Z,12Z,15Z)); Water; an electron-transfer quinone; electron-transfer quinol

## References
PMID 22303259, PMID 21477884, PMID 14756771, PMID 12586344, PMID 11130712, PMID 27862469, PMID 11130713